Cardiolipin Biosynthesis CL(18:2(9Z,12Z)/16:1(9Z)/18:0/18:0) (SMP0217062)

Organism: Homo sapiens
Category: Metabolic

Description
Cardiolipin (CL) is an important component of the inner mitochondrial membrane where it constitutes about 20% of the total lipid composition. It is essential for the optimal function of numerous enzymes that are involved in mitochondrial energy metabolism (Wikipedia). Cardiolipin biosynthesis occurs mainly in the mitochondria, but there also exists an alternative synthesis route for CDP-diacylglycerol that takes place in the endoplasmic reticulum. This second route may supplement this pathway. All membrane-localized enzymes are coloured dark green in the image. First, dihydroxyacetone phosphate (or glycerone phosphate) from glycolysis is used by the cytosolic enzyme glycerol-3-phosphate dehydrogenase [NAD(+)] to synthesize sn-glycerol 3-phosphate. Second, the mitochondrial outer membrane enzyme glycerol-3-phosphate acyltransferase esterifies an acyl-group to the sn-1 position of sn-glycerol 3-phosphate to form 1-acyl-sn-glycerol 3-phosphate (lysophosphatidic acid or LPA). Third, the enzyme 1-acyl-sn-glycerol-3-phosphate acyltransferase converts LPA into phosphatidic acid (PA or 1,2-diacyl-sn-glycerol 3-phosphate) by esterifying an acyl-group to the sn-2 position of the glycerol backbone. PA is then transferred to the inner mitochondrial membrane to continue cardiolipin synthesis. Fourth, magnesium-dependent phosphatidate cytidylyltransferase catalyzes the conversion of PA into CDP-diacylglycerol. Fifth, CDP-diacylglycerol--glycerol-3-phosphate 3-phosphatidyltransferase synthesizes phosphatidylglycerophosphate (PGP). Sixth, phosphatidylglycerophosphatase and protein-tyrosine phosphatase dephosphorylates PGP to form phosphatidylglycerol (PG). Last, cardiolipin synthase catalyzes the synthesis of cardiolipin by transferring a phosphatidyl group from a second CDP-diacylglycerol to PG. It requires a divalent metal cation cofactor.

References
PMID 16678169, PMID 21173190, PMID 22409430, PMID 16460752, PMID 24549054, PMID 7772607, PMID 14702039, PMID 17974005